One subsystem of bin30.fa_assembly.RAST.mdl (vicru93/Community-scale-metabolic-modelling-in-AD), a genome-scale metabolic model of an organism or community that the file does not name: 11 reactions and 28 genes.
The model file names no subsystems; reactions are grouped by the subsystem or pathway that their identifiers have in BiGG, VMH, KEGG or MetaCyc, so a group may be only a fragment of its pathway.

1. (S)-Lactate:NAD+ oxidoreductase, EC 1.1.1.27
   NAD + L-Lactate <-> NADH + Pyruvate + H+  (cytosol)
   Genes: (bin30.fa_assembly.RAST.CDS.957 and bin30.fa_assembly.RAST.CDS.957_mRNA) or bin30.fa_assembly.RAST.CDS.957

2. pyruvate:thiamin diphosphate acetaldehydetransferase (decarboxylating), EC 4.1.1.1, 1.2.4.1, 2.2.1.6
   Pyruvate + TPP + H+ -> 2-Hydroxyethyl-ThPP + CO2  (cytosol)

3. D-glyceraldehyde-3-phosphate aldose-ketose-isomerase, EC 5.3.1.1
   Glyceraldehyde3-phosphate <-> Glycerone-phosphate  (cytosol)
   Genes: bin30.fa_assembly.RAST.CDS.1397 and bin30.fa_assembly.RAST.CDS.1397_mRNA

4. glycogen synthase (ADPGlc), EC 2.4.1.21
   ADPglucose + glycogen(n-1) <-> ADP + Glycogen  (cytosol)
   Genes: bin30.fa_assembly.RAST.CDS.1076 and bin30.fa_assembly.RAST.CDS.1076_mRNA

5. Ethanol:NAD+ oxidoreductase, EC 1.1.1.71, 1.1.1.1
   NAD + Ethanol <-> NADH + H+ + Acetaldehyde  (cytosol)
   Genes: bin30.fa_assembly.RAST.CDS.1435 and bin30.fa_assembly.RAST.CDS.313 and bin30.fa_assembly.RAST.CDS.1074 and bin30.fa_assembly.RAST.CDS.1297 and bin30.fa_assembly.RAST.CDS.930 and bin30.fa_assembly.RAST.CDS.1074_mRNA and bin30.fa_assembly.RAST.CDS.1435_mRNA

6. Acetaldehyde:NAD+ oxidoreductase, EC 1.2.1.5, 1.2.1.3
   H2O + NAD + Acetaldehyde -> NADH + Acetate + 2 H+  (cytosol)
   Genes: bin30.fa_assembly.RAST.CDS.1155_mRNA and bin30.fa_assembly.RAST.CDS.1155

7. Acetaldehyde:NADP+ oxidoreductase, EC 1.2.1.4, 1.2.1.5, 1.2.1.3
   H2O + NADP + Acetaldehyde -> NADPH + Acetate + 2 H+  (cytosol)
   Genes: bin30.fa_assembly.RAST.CDS.975 and bin30.fa_assembly.RAST.CDS.975_mRNA

8. 6-phospho-beta-glucosidase
   H2O + Salicin-6P -> D-glucose-6-phosphate + Saligenin  (cytosol)
   Genes: bin30.fa_assembly.RAST.CDS.445_mRNA and bin30.fa_assembly.RAST.CDS.445 and bin30.fa_assembly.RAST.CDS.1394 and bin30.fa_assembly.RAST.CDS.1394_mRNA

9. D-glucose-6-phosphate aldose-ketose-isomerase, EC 5.3.1.9
   D-glucose-6-phosphate <-> D-fructose-6-phosphate  (cytosol)
   Genes: bin30.fa_assembly.RAST.CDS.184_mRNA and bin30.fa_assembly.RAST.CDS.184

10. Dihydrolipoamide:NAD+ oxidoreductase, EC 1.8.1.4
   NAD + Dihydrolipoamide <-> NADH + H+ + Lipoamide  (cytosol)
   Genes: bin30.fa_assembly.RAST.CDS.160 and bin30.fa_assembly.RAST.CDS.1364 and bin30.fa_assembly.RAST.CDS.1363

11. ATP:alpha-D-glucose 6-phosphotransferase, EC 2.7.1.1, 2.7.1.2
   ATP + ALPHA-D-GLUCOSE <-> ADP + H+ + 6-O-phosphonato-alpha-D-glucopyranose  (cytosol)
   Genes: bin30.fa_assembly.RAST.CDS.210 and bin30.fa_assembly.RAST.CDS.210_mRNA

Genes: bin30.fa_assembly.RAST.CDS.1155_mRNA, bin30.fa_assembly.RAST.CDS.1155, bin30.fa_assembly.RAST.CDS.957, bin30.fa_assembly.RAST.CDS.957_mRNA, bin30.fa_assembly.RAST.CDS.1397, bin30.fa_assembly.RAST.CDS.1397_mRNA, bin30.fa_assembly.RAST.CDS.1076, bin30.fa_assembly.RAST.CDS.1076_mRNA, bin30.fa_assembly.RAST.CDS.1435, bin30.fa_assembly.RAST.CDS.313, bin30.fa_assembly.RAST.CDS.1074, bin30.fa_assembly.RAST.CDS.1297, bin30.fa_assembly.RAST.CDS.930, bin30.fa_assembly.RAST.CDS.1074_mRNA, bin30.fa_assembly.RAST.CDS.1435_mRNA, bin30.fa_assembly.RAST.CDS.445_mRNA, bin30.fa_assembly.RAST.CDS.445, bin30.fa_assembly.RAST.CDS.1394, bin30.fa_assembly.RAST.CDS.1394_mRNA, bin30.fa_assembly.RAST.CDS.184_mRNA, bin30.fa_assembly.RAST.CDS.184, bin30.fa_assembly.RAST.CDS.975, bin30.fa_assembly.RAST.CDS.975_mRNA, bin30.fa_assembly.RAST.CDS.160, bin30.fa_assembly.RAST.CDS.1364, bin30.fa_assembly.RAST.CDS.1363, bin30.fa_assembly.RAST.CDS.210, bin30.fa_assembly.RAST.CDS.210_mRNA

Subsystem: Glycolysis / Gluconeogenesis